Model Exported from COBRA Toolbox (emilpaulitz/PCM): MetaCyc:methylerythritol phosphate pathway I
Organism: an organism or community that the file does not name
12 reactions and 8 genes.

- Adenosine 5-triphosphate + 4-Cytidine_5-diphospho-2-C-methyl-D-erythritol + 0.487235 prot_G00487 -> Adenosine 5-diphosphate + H+, proton + 2-Phospho-4-cytidine_5-diphospho-2-C-methyl-D-erythritol in the chloroplast. CDP-ME_kinase (EC 2.7.1.148), encoded by ATJea_2G26220. Rhea 18437, 18438; KEGG R05634; MetaNetX MNXR153163.
- Nicotinamide adenine dinucleotide phosphate - reduced + H+, proton + 1-Deoxy-D-xylulose_5-phosphate + 2.72885 prot_G01255 -> Nicotinamide adenine dinucleotide phosphate + 2-C-Methyl-D-erythritol_4-phosphate in the chloroplast. 1-deoxy-D-xylulose-5-phosphate_isomeroreductase (reversible) (EC 1.1.1.267), encoded by ATJea_5G61500. Rhea 13717, 13718; KEGG R05688; MetaNetX MNXR153413.
- Nicotinamide adenine dinucleotide phosphate + 2-C-Methyl-D-erythritol_4-phosphate + 2.72885 prot_G01255 -> Nicotinamide adenine dinucleotide phosphate - reduced + H+, proton + 1-Deoxy-D-xylulose_5-phosphate in the chloroplast. 1-deoxy-D-xylulose-5-phosphate_isomeroreductase (EC 1.1.1.267), encoded by ATJea_5G61500. Rhea 13717, 13718; KEGG R05688; MetaNetX MNXR153413.
- Pyruvate + H+, proton + Glyceraldehyde 3-phosphate + 31.6148 prot_G00825 -> 1-Deoxy-D-xylulose_5-phosphate + CO2, carbon dioxide in the chloroplast. 1-deoxy-D-xylulose-5-phosphate_synthase (EC 2.2.1.7), encoded by ATJea_3G30710. Rhea 12605, 12606; KEGG R05636; MetaNetX MNXR153417.
- Pyruvate + H+, proton + Glyceraldehyde 3-phosphate + 33.4733 prot_G01022 -> 1-Deoxy-D-xylulose_5-phosphate + CO2, carbon dioxide in the chloroplast. 1-deoxy-D-xylulose-5-phosphate_synthase (EC 2.2.1.7), encoded by ATJea_4G22670. Rhea 12605, 12606; KEGG R05636; MetaNetX MNXR153417.
- H+, proton + 2-C-Methyl-D-erythritol_4-phosphate + Cytidine triphosphate + 0.310395 prot_G00622 -> Diphosphate, Pyrophosphate + 4-Cytidine_5-diphospho-2-C-methyl-D-erythritol in the chloroplast. 2-C-methyl-D-erythritol 4-phosphate cytidylyltransferase (EC 2.7.7.60), encoded by ATJea_2G11410. Rhea 13429, 13430; KEGG R05633; MetaNetX MNXR153215.
- Diphosphate, Pyrophosphate + 4-Cytidine_5-diphospho-2-C-methyl-D-erythritol + 0.310395 prot_G00622 -> H+, proton + 2-C-Methyl-D-erythritol_4-phosphate + Cytidine triphosphate in the chloroplast. 2-C-methyl-D-erythritol_4-phosphate_cytidylyltransferase (reversible) (EC 2.7.7.60), encoded by ATJea_2G11410. Rhea 13429, 13430; KEGG R05633; MetaNetX MNXR153215.
- 2-Phospho-4-cytidine_5-diphospho-2-C-methyl-D-erythritol + 2.29578 prot_G00037 -> 2-C-Methyl-D-erythritol 2 4-cyclodiphosphate + Cytidine 5-monophosphate in the chloroplast. 2-Phospho-4-(cytidine 5'-diphospho)-2-C-methyl-D-erythritol CMP-lyase (cyclizing) (EC 4.6.1.12), encoded by ATJea_1G56920. Rhea 23864, 23865; KEGG R05637; MetaNetX MNXR188381.
- [PR0101] Isopentenyl_diphosphate + 0.000255203 prot_G00786 -> Dimethylallyl_diphosphate in the chloroplast. isopentenyl-diphosphate Delta3-Delta2-isomerase (EC 5.3.3.2), encoded by ATJea_3G11860. Rhea 23284, 23285; KEGG R01123; MetaNetX MNXR100796.
- Dimethylallyl_diphosphate + 0.000255203 prot_G00786 -> [PR0101] Isopentenyl_diphosphate in the chloroplast. isopentenyl-diphosphate Delta3-Delta2-isomerase (reversible) (EC 5.3.3.2), encoded by ATJea_3G11860. Rhea 23284, 23285; KEGG R01123; MetaNetX MNXR100796.
- [PR0101] Isopentenyl_diphosphate + 0.000260944 prot_G01525 -> Dimethylallyl_diphosphate in the chloroplast. isopentenyl-diphosphate Delta3-Delta2-isomerase (EC 5.3.3.2), encoded by ATJea_5G24210. Rhea 23284, 23285; KEGG R01123; MetaNetX MNXR100796.
- Dimethylallyl_diphosphate + 0.000260944 prot_G01525 -> [PR0101] Isopentenyl_diphosphate in the chloroplast. isopentenyl-diphosphate Delta3-Delta2-isomerase (reversible) (EC 5.3.3.2), encoded by ATJea_5G24210. Rhea 23284, 23285; KEGG R01123; MetaNetX MNXR100796.

Genes: ATJea_2G26220, ATJea_5G61500, ATJea_3G30710, ATJea_4G22670, ATJea_2G11410, ATJea_3G11860, ATJea_5G24210, ATJea_1G56920